Pathway: Methane metabolism - Brucella abortus BER
KEGG pathway babs00680
Organism: Brucella abortus BER (Prokaryotes > Bacteria > Alphaproteobacteria > Brucella)
Projected from a reference pathway through KEGG orthologs, so not all of it need apply to this organism.
Class: Metabolism > Energy metabolism

Methane is metabolized principally by methanotrophs and methanogens in the global carbon cycle. Methanotrophs consume methane as the only source of carbon, while methanogens produce methane as a metabolic byproduct. Methylotrophs, which are microorganisms that can obtain energy for growth by oxidizing one-carbon compounds, such as methanol and methane, are situated between methanotrophs and methanogens. Methanogens can obtain energy for growth by converting a limited number of substrates to methane under anaerobic conditions. Three types of methanogenic pathways are known: CO2 to methane, methanol to methane, and acetate to methane. Methanogens use 2-mercaptoethanesulfonate (CoM; coenzyme M) as the terminal methyl carrier in methanogenesis and have four enzymes for CoM biosynthesis. Coenzyme B-Coenzyme M heterodisulfide reductase (Hdr), requiring for the final reaction steps of methanogenic pathway, is divided into two types: cytoplasmic HdrABC in most methanogens and membrane-bound HdrED in Methanosarcina species. In methanotrophs and methyltrophs methane is oxidized to form formaldehyde, which is at the diverging point for further oxidation to CO2 for energy source and assimilation for biosynthesis. There are three pathways that convert formaldehyde to C2 or C3 compounds: serine pathway, ribulose monophosphate pathway, and xylulose monophosphate pathway. The first two pathways are found in prokaryotes and the third is found in yeast. As a special case of methylotrophs, various amines can be used as carbon sources in trimethylamine metabolism.

## Serine biosynthesis, glycerate-3P => serine (module M00020, complete in this genome)
Step 1: 3-Phospho-D-glycerate => 3-Phosphonooxypyruvate. 3-Phospho-D-glycerate + NAD+ <=> 3-Phosphonooxypyruvate + NADH + H+ (R01513, EC 1.1.1.95). Catalysed by D-3-phosphoglycerate dehydrogenase / 2-oxoglutarate reductase: serA (DK51_1908), DK51_2231.
Step 2: 3-Phosphonooxypyruvate => O-Phospho-L-serine. O-Phospho-L-serine + 2-Oxoglutarate <=> 3-Phosphonooxypyruvate + L-Glutamate (R04173, EC 2.6.1.52). Catalysed by phosphoserine aminotransferase: DK51_1907.
Step 3: O-Phospho-L-serine => L-Serine. O-Phospho-L-serine + H2O <=> L-Serine + Orthophosphate (R00582, EC 3.1.3.3). Catalysed by phosphoserine phosphatase: serB (DK51_98).

## Formaldehyde assimilation, xylulose monophosphate pathway (module M00344, partly present)
Step 1: Formaldehyde => Glycerone. Reaction R01440. No gene is listed for this step.
Step 2: Glycerone => Glycerone phosphate. Reaction R01011. No gene is listed for this step.
Step 3: Glycerone phosphate <=> D-Fructose 1,6-bisphosphate. D-Fructose 1,6-bisphosphate <=> Glycerone phosphate + D-Glyceraldehyde 3-phosphate (R01068, EC 4.1.2.13). Catalysed by fructose-bisphosphate aldolase, class II: fba (DK51_2944).
Step 4: D-Fructose 1,6-bisphosphate => D-Fructose 6-phosphate. D-Fructose 1,6-bisphosphate + H2O <=> D-Fructose 6-phosphate + Orthophosphate (R00762, EC 3.1.3.11). Catalysed by fructose-1,6-bisphosphatase I: DK51_2943; fructose-1,6-bisphosphatase II / sedoheptulose-1,7-bisphosphatase: glpX (DK51_207).

## Further reactions
* Glycine => L-Serine. 5,10-Methylenetetrahydrofolate + Glycine + H2O <=> Tetrahydrofolate + L-Serine (R00945, EC 2.1.2.1). Catalysed by glycine hydroxymethyltransferase: DK51_691.
* D-Glycerate => 2-Phospho-D-glycerate. D-Glycerate + ATP <=> 2-Phospho-D-glycerate + ADP (R08572, EC 2.7.1.165). Catalysed by glycerate 2-kinase: DK51_1073.
* 2-Phospho-D-glycerate <=> Phosphoenolpyruvate. 2-Phospho-D-glycerate <=> Phosphoenolpyruvate + H2O (R00658, EC 4.2.1.11). Catalysed by enolase 1/2/3: eno (DK51_336).
* Oxaloacetate => (S)-Malate. (S)-Malate + NAD+ <=> Oxaloacetate + NADH + H+ (R00342, EC 1.1.1.37). Catalysed by malate dehydrogenase: mdh (DK51_1689).
* Acetate <=> Acetyl phosphate. ATP + Acetate <=> ADP + Acetyl phosphate (R00315, EC 2.7.2.1). Catalysed by acetate kinase: ackA (DK51_2279).
* Acetate <=> Acetyl-CoA. ATP + Acetate + CoA <=> AMP + Diphosphate + Acetyl-CoA (R00235, EC 6.2.1.1). Catalysed by acetyl-CoA synthetase: acs (DK51_1799), DK51_2234.
* (2R)-3-Sulfolactate => 3-Sulfopyruvate. (2R)-3-Sulfolactate + NAD+ <=> 3-Sulfopyruvate + NADH + H+ (R07136, EC 1.1.1.37). Catalysed by malate dehydrogenase: mdh.
* L-Serine => 5,10-Methylenetetrahydromethanopterin. L-Serine + 5,6,7,8-Tetrahydromethanopterin <=> 5,10-Methylenetetrahydromethanopterin + Glycine + H2O (R09099, EC 2.1.2.1). Catalysed by glycine hydroxymethyltransferase: DK51_691.
* 2-Phospho-D-glycerate <=> 3-Phospho-D-glycerate (R01518, EC 5.4.2.11). Catalysed by 2,3-bisphosphoglycerate-dependent phosphoglycerate mutase: gpm1 (DK51_2771).
* S-(Hydroxymethyl)glutathione => S-Formylglutathione. S-(Hydroxymethyl)glutathione + NAD+ <=> S-Formylglutathione + NADH + H+ (R06983, EC 1.1.1.284). Catalysed by S-(hydroxymethyl)glutathione dehydrogenase / alcohol dehydrogenase: DK51_1321.
* S-Formylglutathione => Formate. S-Formylglutathione + H2O <=> Formate + Glutathione (R00527, EC 3.1.2.12). Catalysed by S-formylglutathione hydrolase: fghA (DK51_1325).

## Modules complete in this genome
* Serine biosynthesis, glycerate-3P => serine (M00020)
